Pentose and glucuronate interconversions in Liquorilactobacillus capillatus DSM 19910
Subsystem of Lactobacillus capillatus DSM 19910 (Tjmoutinho/Lactobacillus), a genome-scale metabolic model of Liquorilactobacillus capillatus DSM 19910. It holds 5 reactions and 6 genes.
The model file names no subsystems; reactions are grouped by the subsystem or pathway that their identifiers have in BiGG, VMH, KEGG or MetaCyc, so a group may be only a fragment of its pathway.

reaction | equation | compartment | EC | gene rule | PMID
D-xylose aldose-ketose-isomerase | Xylose <=> D-Lyxulose | cytosol | 5.3.1.5 | 1423731_._3_._peg_._592 | -
UTP:alpha-D-glucose-1-phosphate uridylyltransferase | UTP + Glucose-1-phosphate <=> PPi + UDP-glucose | cytosol | 2.7.7.9 | 1423731_._3_._peg_._47 | -
L-Arabitol:NADP+ 1-oxidoreductase | NADP + L-Lyxitol <=> NADPH + H+ + L-Arabinose | cytosol | 1.1.1.21 | 1423731_._3_._peg_._1183 or 1423731_._3_._peg_._665 | -
L-Arabinose aldose-ketose-isomerase | L-Arabinose <=> L-Ribulose | cytosol | 5.3.1.4 | 1423731_._3_._peg_._538 | -
L-xylulose 1-phosphate glycolaldehyde-lyase (glycerone-phosphate-forming) | L-Xylulose 1-phosphate <=> Glycerone-phosphate + Glycolaldehyde | cytosol | 4.1.2.19 | 1423731_._3_._peg_._1784 | -